recon3d_qflux_pre190612 (kemplab/FBA-pipeline): Glyoxylate and dicarboxylate metabolism
Organism: Homo sapiens
15 reactions and 30 genes.

1. Glycolate Dehydrogenase (NADP) (GLYCLTDy), EC 1.1.1.79
   H+ + NADPH + Glyoxylate => NADP+ + Glycolate  (cytosol)
   Genes: GRHPR

2. Glycolate Dehydrogenase (NADP), Mitochondrial (GLYCLTDym), EC 1.1.1.79
   H+ + NADPH + Glyoxylate => NADP+ + Glycolate  (mitochondrion)

3. Glycolate Oxidase, Peroxisome (GLYCTO1p), EC 1.1.3.15
   Oxygen + Glycolate => Hydrogen Peroxide + Glyoxylate  (peroxisome)
   Genes: (HAO2) or (HAO1)

4. Glyoxylate Oxidase, Peroxisomal (GLXO2p), EC 1.1.3.15
   Oxygen + H2O + Glyoxylate => H+ + Hydrogen Peroxide + Oxalate  (peroxisome)
   Genes: (HAO2) or (HAO1)

5. Hydroxypyruvate Decarboxylase (HPYRDC), EC 4.1.1.40
   H+ + 3-Hydroxypyruvate => CO2 + Glycolaldehyde  (cytosol)

6. D-Fructose 1-Phosphate D-Glyceraldehyde-3-Phosphate-Lyase (FBA4), EC 4.1.2.13
   D-Xylulose 1-Phosphate <=> Dihydroxyacetone Phosphate + Glycolaldehyde  (cytosol)
   Genes: (ALDOA) or (ALDOB) or (ALDOC)

7. Glycolaldehyde Dehydrogenase (GCALDD), EC 1.2.1.21
   H2O + NAD+ + Glycolaldehyde => 2 H+ + NADH + Glycolate  (cytosol)
   Genes: (ALDH1A1) or (ALDH3A1) or (ALDH1A3) or (ALDH3B1) or (ALDH3B2) or (ALDH9A1) or (ALDH3A2) or (ALDH7A1) or (ALDH1A2)

8. Hydroxypyruvate Decarboxylase, Mitochondria (HPYRDCm), EC 4.1.1.40
   H+ + 3-Hydroxypyruvate => CO2 + Glycolaldehyde  (mitochondrion)

9. Glycolaldehyde Dehydrogenase, Mitochondrial (GCALDDm), EC 1.2.1.3
   H2O + NAD+ + Glycolaldehyde => 2 H+ + NADH + Glycolate  (mitochondrion)
   Genes: (ALDH2) or (ALDH1B1) or (ALDH6A1) or (ALDH18A1) or (ALDH5A1) or (ALDH4A1)

10. Hydroxypyruvate Reductase (NADH) (HPYRR2x), EC 1.1.1.27
   3 H+ + NADH + 2 3-Hydroxypyruvate => NAD+ + 2 (S)-Glycerate  (cytosol)
   Genes: (LDHAL6A) or (LDHD) or (LDHA) or (LDHB) or (LDHC) or (LDHAL6B)

11. Hydroxypyruvate Reductase (NADPH) (HPYRRy), EC 1.1.1.79
   H+ + NADPH + 3-Hydroxypyruvate => NADP+ + D-Glycerate  (cytosol)
   Genes: GRHPR

12. Glycerate Kinase (GLYCK2), EC 2.7.1.31
   ATP + D-Glycerate => H+ + ADP + 2-Phospho-D-Glycerate  (cytosol)

13. Ketohexokinase (D-Xylulose) (KHK2), EC 2.7.1.3
   ATP + D-Xylulose => H+ + ADP + D-Xylulose 1-Phosphate  (cytosol)
   Genes: KHK

14. Glyoxylate Oxidase (GLXO1), EC 1.2.3.5
   H2O + NAD+ + Glyoxylate => 2 H+ + NADH + Oxalate  (cytosol)
   Genes: (LDHAL6A) or (LDHD) or (LDHA) or (LDHB) or (LDHC) or (UEVLD) or (LDHAL6B)

15. Phosphoglycolate Phosphatase (PGLYCP), EC 3.1.3.18
   H2O + 2-Phosphonatoglycolate => Orthophosphate + Glycolate  (cytosol)
   Genes: PGP

Genes: ALDOA, ALDOB, ALDOC, ALDH2, ALDH1B1, ALDH6A1, ALDH18A1, ALDH5A1, ALDH4A1, HAO2, HAO1, GRHPR, LDHAL6A, LDHD, LDHA, LDHB, LDHC, LDHAL6B, KHK, ALDH1A1, ALDH3A1, ALDH1A3, ALDH3B1, ALDH3B2, ALDH9A1, ALDH3A2, ALDH7A1, ALDH1A2, UEVLD, PGP